One subsystem of AGORA2 Escherichia coli MS 84 1, a genome-scale metabolic model of Escherichia coli MS 84 1, version 2.01: 4 reactions and 8 genes.

1. Diphosphomevalonate Decarboxylase, Cytosol
   (R)-5-Diphosphomevalonate + ATP -> ADP + CO2 + Isopentenyl diphosphate + phosphate  (cytosol)
   Genes: WP_000137662.1

2. Isopentenyl-Diphosphate D-Isomerase, EC 5.3.3.2
   Isopentenyl diphosphate <-> Dimethylallyl diphosphate  (cytosol)
   Genes: WP_001192804.1 or HMPREF9536_RS05640

3. (2E,6E)-farnesyl-diphosphate diphosphate-lyase(alpha-farnesene-forming)
   Farnesyl diphosphate <-> alpha-Farnesene + Diphosphate  (cytosol)
   Genes: WP_000918470.1 or HMPREF9536_RS16805

4. Mevalonate Kinase (ATP) Cytosol
   ATP + (R)-mevalonate -> (R)-5-phosphonatomevalonate(3-) + ADP + H+  (cytosol)
   Genes: HMPREF9536_RS19590 or WP_001219312.1 or HMPREF9536_RS08155

Subsystem: Squalene and cholesterol synthesis